One subsystem of KBase model GCF_000023865.1, a genome-scale metabolic model of Saccharomonospora viridis DSM 43017: 3 reactions and 15 genes.
The model file names no subsystems; reactions are grouped by the subsystem or pathway that their identifiers have in BiGG, VMH, KEGG or MetaCyc, so a group may be only a fragment of its pathway.

1. 6-Amino-2-oxohexanoate cyclation
   2-Oxo-6-aminocaproate → H2O + H+ + delta1-Piperideine-2-carboxylate  (cytosol)

2. L-Lysine 2,3-aminomutase, EC 5.4.3.2
   L-Lysine ⇌ L-beta-Lysine  (cytosol)
   Genes: SVIR_RS10630

3. Butanoyl-CoA:(acceptor) 2,3-oxidoreductase, EC 1.3.1.44, 1.3.8.1
   NADH + H+ + Crotonyl-CoA → NAD + Butyryl-CoA  (cytosol)
   Genes: (SVIR_RS09940 and SVIR_RS08155 and SVIR_RS14045 and SVIR_RS16460 and SVIR_RS08950 and SVIR_RS12845 and SVIR_RS08690) or (SVIR_RS08050 and SVIR_RS14790 and SVIR_RS16250 and SVIR_RS19640 and SVIR_RS08165 and SVIR_RS08710 and SVIR_RS12050)

Subsystem: Lysine degradation